Path2Models BMID000000142558: Biosynthesis of ansamycins
Organism: Bacillus amyloliquefaciens IT-45
1 reaction and 1 gene.
The model assigns no subsystems; reactions are grouped by the KEGG pathway of their KEGG reaction, so a group may be only a fragment of its pathway. Arrows are two-way because the pipeline did not curate directions.

reaction | equation | compartment | EC | gene rule | PMID
sedoheptulose-7-phosphate:D-glyceraldehyde-3-phosphate glycolaldehydetransferase | sedoheptulose 7-phosphate(2-) + 1-deoxy-1-imino-D-erythrose 4-phosphate <=> 3-amino-3-deoxy-D-fructose 6-phosphate + D-ribose 5-phosphate | intracellular | 2.2.1.-, 2.2.1.1 | KSO_010510 | -